# Microbial metabolism in diverse environments - Sulfurihydrogenibium azorense
KEGG pathway saf01120
Organism: Sulfurihydrogenibium azorense (Prokaryotes > Bacteria > Aquificota > Sulfurihydrogenibium)
The steps and any description are KEGG's general ones. This genome's genes are matched to them by orthology.
Class: Pathway map

[Pentose phosphate pathway, non-oxidative phase, fructose-6P => ribose-5P (module M00007, complete in this genome)]
(1) D-Fructose 6-phosphate + D-Glyceraldehyde 3-phosphate <=> D-Erythrose 4-phosphate + D-Xylulose 5-phosphate (R01067, EC 2.2.1.1). Catalysed by transketolase: SULAZ_1544, SULAZ_1545.
(2) D-Erythrose 4-phosphate + D-Fructose 6-phosphate <=> Sedoheptulose 7-phosphate + D-Glyceraldehyde 3-phosphate. Sedoheptulose 7-phosphate + D-Glyceraldehyde 3-phosphate <=> D-Erythrose 4-phosphate + D-Fructose 6-phosphate (R08575, EC 2.2.1.2). Catalysed by transaldolase: SULAZ_0768.
(3) Sedoheptulose 7-phosphate + D-Glyceraldehyde 3-phosphate <=> D-Ribose 5-phosphate + D-Xylulose 5-phosphate (R01641, EC 2.2.1.1). Catalysed by transketolase: SULAZ_1544, SULAZ_1545.
(4) D-Xylulose 5-phosphate <=> D-Ribulose 5-phosphate. D-Ribulose 5-phosphate <=> D-Xylulose 5-phosphate (R01529, EC 5.1.3.1). Catalysed by ribulose-phosphate 3-epimerase: rpe (SULAZ_1055).
(5) D-Ribulose 5-phosphate <=> D-Ribose 5-phosphate. D-Ribose 5-phosphate <=> D-Ribulose 5-phosphate (R01056, EC 5.3.1.6). Catalysed by ribose 5-phosphate isomerase B: rpiB (SULAZ_1481).

[Reductive citrate cycle (Arnon-Buchanan cycle) (module M00173, partly present)]
(1) Acetyl-CoA <=> Pyruvate. 2 Reduced ferredoxin + Acetyl-CoA + CO2 + 2 H+ <=> 2 Oxidized ferredoxin + Pyruvate + CoA (R01196, EC 1.2.7.1). Catalysed by pyruvate ferredoxin oxidoreductase alpha subunit: SULAZ_0642, SULAZ_0655; pyruvate ferredoxin oxidoreductase beta subunit: SULAZ_0643, SULAZ_0656; pyruvate ferredoxin oxidoreductase delta subunit: SULAZ_0645; pyruvate ferredoxin oxidoreductase gamma subunit: SULAZ_0644, SULAZ_0657.
(2) Pyruvate <=> Phosphoenolpyruvate. ATP + Pyruvate + H2O <=> AMP + Phosphoenolpyruvate + Orthophosphate (R00199, EC 2.7.9.2). Catalysed by pyruvate, water dikinase: ppsA (SULAZ_0672).
(3) Phosphoenolpyruvate <=> Oxaloacetate. Reaction R00345. No gene is listed for this step.
Alternative to steps 2-3: Pyruvate <=> Oxaloacetate. ATP + Pyruvate + HCO3- <=> ADP + Orthophosphate + Oxaloacetate (R00344, EC 6.4.1.1). Catalysed by pyruvate carboxylase subunit A: SULAZ_1496; pyruvate carboxylase subunit B: oadA (SULAZ_0887).
(4) Oxaloacetate <=> (S)-Malate. (S)-Malate + NAD+ <=> Oxaloacetate + NADH + H+ (R00342, EC 1.1.1.37). Catalysed by malate dehydrogenase: SULAZ_0634.
(5) (S)-Malate <=> Fumarate. (S)-Malate <=> Fumarate + H2O (R01082, EC 4.2.1.2). Catalysed by fumarate hydratase subunit alpha: SULAZ_0635; fumarate hydratase subunit beta: SULAZ_0637.
(6) Fumarate <=> Succinate. Quinone + Succinate <=> Hydroquinone + Fumarate (R02164, EC 1.3.5.1). Catalysed by succinate dehydrogenase iron-sulfur subunit: SULAZ_0124; succinate dehydrogenase cytochrome b subunit: SULAZ_0123. Alternatively: Succinate + NAD+ <=> Fumarate + NADH + H+ (R00402, EC 1.3.1.6). Catalysed by NADH-dependent fumarate reductase subunit A: sdhA (SULAZ_0178).
(7) Succinate <=> Succinyl-CoA. ATP + Succinate + CoA <=> ADP + Orthophosphate + Succinyl-CoA (R00405, EC 6.2.1.5). Catalysed by succinyl-CoA synthetase alpha subunit: sucD (SULAZ_0640); succinyl-CoA synthetase beta subunit: SULAZ_0638.
(8) Succinyl-CoA <=> 2-Oxoglutarate. Reaction R01197. No gene is listed for this step.
(9) 2-Oxoglutarate <=> Isocitrate. Isocitrate + NADP+ <=> 2-Oxoglutarate + CO2 + NADPH + H+ (R00267, EC 1.1.1.42). Catalysed by isocitrate dehydrogenase: SULAZ_0526.
(10) Isocitrate <=> cis-Aconitate. Isocitrate <=> cis-Aconitate + H2O (R01900, EC 4.2.1.3). Catalysed by aconitate hydratase 2 / 2-methylisocitrate dehydratase: acnB (SULAZ_1512).
(11) cis-Aconitate <=> Citrate. Citrate <=> cis-Aconitate + H2O (R01325, EC 4.2.1.3). Catalysed by aconitate hydratase 2 / 2-methylisocitrate dehydratase: acnB.
(12) Citrate <=> (3S)-Citryl-CoA. Reaction R01322. No gene is listed for this step.
(13) (3S)-Citryl-CoA <=> Oxaloacetate + Acetyl-CoA. (3S)-Citryl-CoA <=> Acetyl-CoA + Oxaloacetate (R00354, EC 4.1.3.34). Catalysed by citryl-CoA lyase: SULAZ_1492.
Alternative to steps 12-13: Citrate <=> Acetyl-CoA. ATP + Citrate + CoA <=> ADP + Orthophosphate + Acetyl-CoA + Oxaloacetate (R00352, EC 2.3.3.8). Catalysed by ATP-citrate lyase alpha-subunit: SULAZ_0528; ATP-citrate lyase beta-subunit: SULAZ_0527.

[Reductive pentose phosphate cycle (Calvin cycle) (module M00165, partly present)]
(1) CO2 + D-Ribulose 1,5-bisphosphate <=> 3-Phospho-D-glycerate. Reaction R00024. No gene is listed for this step.
(2) 3-Phospho-D-glycerate <=> 3-Phospho-D-glyceroyl phosphate. ATP + 3-Phospho-D-glycerate <=> ADP + 3-Phospho-D-glyceroyl phosphate (R01512, EC 2.7.2.3). Catalysed by phosphoglycerate kinase: pgk (SULAZ_0482).
(3) 3-Phospho-D-glyceroyl phosphate <=> D-Glyceraldehyde 3-phosphate. D-Glyceraldehyde 3-phosphate + Orthophosphate + NAD+ <=> 3-Phospho-D-glyceroyl phosphate + NADH + H+ (R01061, EC 1.2.1.12). Catalysed by glyceraldehyde 3-phosphate dehydrogenase (phosphorylating): gap (SULAZ_0209).
(4) D-Glyceraldehyde 3-phosphate <=> Glycerone phosphate (R01015, EC 5.3.1.1). Catalysed by triosephosphate isomerase (TIM): tpiA (SULAZ_1524).
(5) D-Glyceraldehyde 3-phosphate + Glycerone phosphate <=> D-Fructose 1,6-bisphosphate. D-Fructose 1,6-bisphosphate <=> Glycerone phosphate + D-Glyceraldehyde 3-phosphate (R01068, EC 4.1.2.13). Catalysed by fructose-bisphosphate aldolase, class II: SULAZ_1504; fructose-bisphosphate aldolase / 2-amino-3,7-dideoxy-D-threo-hept-6-ulosonate synthase: SULAZ_0629.
(6) D-Fructose 1,6-bisphosphate <=> D-Fructose 6-phosphate. D-Fructose 1,6-bisphosphate + H2O <=> D-Fructose 6-phosphate + Orthophosphate (R00762, EC 3.1.3.11). Catalysed by fructose-1,6-bisphosphatase I: fbp (SULAZ_1502).
(7) D-Fructose 6-phosphate + D-Glyceraldehyde 3-phosphate <=> D-Erythrose 4-phosphate + D-Xylulose 5-phosphate. Reaction R01067 (SULAZ_1544, SULAZ_1545), as in step 1 of module M00007.
(8) D-Erythrose 4-phosphate + Glycerone phosphate <=> Sedoheptulose 1,7-bisphosphate. Sedoheptulose 1,7-bisphosphate <=> Glycerone phosphate + D-Erythrose 4-phosphate (R01829, EC 4.1.2.13). Catalysed by fructose-bisphosphate aldolase, class II: SULAZ_1504.
(9) From the product of step 7: D-Erythrose 4-phosphate + D-Fructose 6-phosphate <=> Sedoheptulose 7-phosphate + D-Glyceraldehyde 3-phosphate. Reaction R08575 (SULAZ_0768), as in step 2 of module M00007.
(10) From the product of step 8: Sedoheptulose 1,7-bisphosphate <=> Sedoheptulose 7-phosphate. Reaction R01845. No gene is listed for this step.
(11) Sedoheptulose 7-phosphate + D-Glyceraldehyde 3-phosphate <=> D-Ribose 5-phosphate + D-Xylulose 5-phosphate. Reaction R01641 (SULAZ_1544, SULAZ_1545), as in step 3 of module M00007.
(12) D-Ribose 5-phosphate <=> D-Ribulose 5-phosphate. Reaction R01056 (rpiB), as in step 5 of module M00007.
(13) From the product of step 11: D-Xylulose 5-phosphate <=> D-Ribulose 5-phosphate. Reaction R01529 (rpe), as in step 4 of module M00007.
(14) D-Ribulose 5-phosphate <=> D-Ribulose 1,5-bisphosphate. Reaction R01523. No gene is listed for this step.

[Pentose phosphate pathway (Pentose phosphate cycle) (module M00004, partly present)]
(1) beta-D-Glucose 6-phosphate <=> D-Glucono-1,5-lactone 6-phosphate. Reaction R02736 or R10907. No gene is listed for this step.
(2) D-Glucono-1,5-lactone 6-phosphate <=> 6-Phospho-D-gluconate. Reaction R02035. No gene is listed for this step.
(3) 6-Phospho-D-gluconate <=> D-Ribulose 5-phosphate. Reaction R01528 or R10221. No gene is listed for this step.
(4) D-Ribulose 5-phosphate <=> D-Xylulose 5-phosphate. Reaction R01529 (rpe), as in step 4 of module M00007.
(5) From the product of step 3: D-Ribulose 5-phosphate <=> D-Ribose 5-phosphate. Reaction R01056 (rpiB), as in step 5 of module M00007.
(6) D-Ribose 5-phosphate + D-Xylulose 5-phosphate <=> Sedoheptulose 7-phosphate + D-Glyceraldehyde 3-phosphate. Reaction R01641 (SULAZ_1544, SULAZ_1545), as in step 3 of module M00007.
(7) Sedoheptulose 7-phosphate + D-Glyceraldehyde 3-phosphate <=> D-Erythrose 4-phosphate + D-Fructose 6-phosphate. Reaction R08575 (SULAZ_0768), as in step 2 of module M00007.
(8) D-Erythrose 4-phosphate + D-Xylulose 5-phosphate <=> D-Fructose 6-phosphate + D-Glyceraldehyde 3-phosphate. Reaction R01067 (SULAZ_1544, SULAZ_1545), as in step 1 of module M00007.
(9) D-Fructose 6-phosphate <=> alpha-D-Glucose 6-phosphate. alpha-D-Glucose 6-phosphate <=> D-Fructose 6-phosphate (R13199, EC 5.3.1.9). Catalysed by glucose-6-phosphate isomerase: pgi (SULAZ_0367).
(10) alpha-D-Glucose 6-phosphate <=> beta-D-Glucose 6-phosphate (R02739, EC 5.3.1.9). Catalysed by glucose-6-phosphate isomerase: pgi.

[Further reactions]
Acetyl-CoA <=> Malonyl-CoA. ATP + Acetyl-CoA + HCO3- <=> ADP + Orthophosphate + Malonyl-CoA (R00742, EC 6.4.1.2). Catalysed by acetyl-CoA carboxylase, biotin carboxylase subunit: accC_1 (SULAZ_0507); acetyl-CoA carboxylase carboxyl transferase subunit alpha: accA (SULAZ_0300); acetyl-CoA carboxylase carboxyl transferase subunit beta: accD (SULAZ_1074); acetyl-CoA carboxylase biotin carboxyl carrier protein: accB (SULAZ_0421).
2-Hydroxymuconate <=> gamma-Oxalocrotonate (R03966, EC 5.3.2.6). Catalysed by 4-oxalocrotonate tautomerase: SULAZ_0206.
2-Hydroxy-5-methyl-cis,cis-muconate <=> 2-Oxo-5-methyl-cis-muconate (R05389, EC 5.3.2.6). Catalysed by 4-oxalocrotonate tautomerase: SULAZ_0206.
Oxaloacetate + Acetyl-CoA <=> Citrate. Citrate + CoA <=> Acetyl-CoA + H2O + Oxaloacetate (R00351, EC 2.3.3.1). Catalysed by citrate synthase: SULAZ_1106.
Isocitrate <=> Oxalosuccinate. Isocitrate + NADP+ <=> Oxalosuccinate + NADPH + H+ (R01899, EC 1.1.1.42). Catalysed by isocitrate dehydrogenase: SULAZ_0526.
Oxalosuccinate <=> 2-Oxoglutarate. Oxalosuccinate <=> 2-Oxoglutarate + CO2 (R00268, EC 1.1.1.42). Catalysed by isocitrate dehydrogenase: SULAZ_0526.
2-Oxoglutarate <=> L-Glutamate. L-Glutamate + NADP+ + H2O <=> 2-Oxoglutarate + Ammonia + NADPH + H+ (R00248, EC 1.4.1.13, 1.4.1.3). Catalysed by glutamate dehydrogenase (NAD(P)+): SULAZ_1457; glutamate synthase (NADPH) large chain: gltB (SULAZ_0226); glutamate synthase (NADPH) small chain: gltA (SULAZ_0810).
Glycine <=> L-Serine. 5,10-Methylenetetrahydrofolate + Glycine + H2O <=> Tetrahydrofolate + L-Serine (R00945, EC 2.1.2.1). Catalysed by glycine hydroxymethyltransferase: glyA (SULAZ_1480).
2-Phospho-D-glycerate <=> Phosphoenolpyruvate. 2-Phospho-D-glycerate <=> Phosphoenolpyruvate + H2O (R00658, EC 4.2.1.11). Catalysed by enolase 1/2/3: eno (SULAZ_1495).
Acetate <=> Acetyl-CoA. ATP + Acetate + CoA <=> AMP + Diphosphate + Acetyl-CoA (R00235, EC 6.2.1.1). Catalysed by acetyl-CoA synthetase: acsA_1 (SULAZ_1440), acsA_2 (SULAZ_1536).
10-Formyltetrahydrofolate <=> 5,10-Methenyltetrahydrofolate. 5,10-Methenyltetrahydrofolate + H2O <=> 10-Formyltetrahydrofolate + H+ (R01655, EC 3.5.4.9). Catalysed by methylenetetrahydrofolate dehydrogenase (NADP+) / methenyltetrahydrofolate cyclohydrolase: SULAZ_0428.
5,10-Methenyltetrahydrofolate <=> 5,10-Methylenetetrahydrofolate. 5,10-Methylenetetrahydrofolate + NADP+ <=> 5,10-Methenyltetrahydrofolate + NADPH (R01220, EC 1.5.1.5). Catalysed by methylenetetrahydrofolate dehydrogenase (NADP+) / methenyltetrahydrofolate cyclohydrolase: SULAZ_0428.
5,10-Methylenetetrahydrofolate <=> 5-Methyltetrahydrofolate. 5-Methyltetrahydrofolate + NAD+ <=> 5,10-Methylenetetrahydrofolate + NADH + H+ (R07168, EC 1.5.1.54). Catalysed by methylenetetrahydrofolate reductase (NADH): metF (SULAZ_0776).
(2R)-3-Sulfolactate <=> 3-Sulfopyruvate. (2R)-3-Sulfolactate + NAD+ <=> 3-Sulfopyruvate + NADH + H+ (R07136, EC 1.1.1.37). Catalysed by malate dehydrogenase: SULAZ_0634.
L-Aspartate <=> 4-Phospho-L-aspartate. ATP + L-Aspartate <=> ADP + 4-Phospho-L-aspartate (R00480, EC 2.7.2.4). Catalysed by aspartate kinase: SULAZ_1497.
4-Phospho-L-aspartate <=> L-Aspartate 4-semialdehyde. L-Aspartate 4-semialdehyde + Orthophosphate + NADP+ <=> 4-Phospho-L-aspartate + NADPH + H+ (R02291, EC 1.2.1.11). Catalysed by aspartate-semialdehyde dehydrogenase: asd (SULAZ_1661).
D-Fructose 6-phosphate <=> D-Fructose 1,6-bisphosphate. ATP + D-Fructose 6-phosphate <=> ADP + D-Fructose 1,6-bisphosphate (R00756, EC 2.7.1.11). Catalysed by 6-phosphofructokinase 1: SULAZ_0890.
Sulfite <=> Hydrogen sulfide. Hydrogen sulfide + 3 NADP+ + 3 H2O <=> Sulfite + 3 NADPH + 3 H+ (R00858, EC 1.8.1.2). Catalysed by anaerobic sulfite reductase subunit B: SULAZ_0893.
Thiosulfate <=> Sulfate. Thiosulfate + 5 H2O + 8 Ferricytochrome c <=> 2 Sulfate + 8 Ferrocytochrome c + 10 H+ (R10151). Catalysed by L-cysteine S-thiosulfotransferase: SULAZ_1684; L-cysteine S-thiosulfotransferase: SULAZ_1680; S-sulfosulfanyl-L-cysteine sulfohydrolase: SULAZ_1685; sulfur-oxidizing protein SoxY: SULAZ_1682; sulfur-oxidizing protein SoxZ: SULAZ_1683.
Hydrogen sulfide <=> Sulfur. Hydrogen sulfide + 2 Ferricytochrome c <=> Sulfur + 2 Ferrocytochrome c + 2 H+ (R09499, EC 1.8.2.3). Catalysed by sulfide dehydrogenase [flavocytochrome c] flavoprotein chain: SULAZ_1677; cytochrome subunit of sulfide dehydrogenase: SULAZ_1676.
(Z)-But-2-ene-1,2,3-tricarboxylate <=> (2S,3R)-3-Hydroxybutane-1,2,3-tricarboxylate. (2S,3R)-3-Hydroxybutane-1,2,3-tricarboxylate <=> (Z)-But-2-ene-1,2,3-tricarboxylate + H2O (R04425, EC 4.2.1.99). Catalysed by aconitate hydratase 2 / 2-methylisocitrate dehydratase: acnB.
Nitric oxide <=> Nitrous oxide. 2 Nitric oxide + 2 Ferrocytochrome c + 2 H+ <=> Nitrous oxide + 2 Ferricytochrome c + H2O (R00294, EC 1.7.2.5). Catalysed by nitric oxide reductase subunit B: SULAZ_1453.
Glycolate <=> Glyoxylate. Glycolate + Oxygen <=> Glyoxylate + Hydrogen peroxide (R00475, EC 1.1.3.15). Catalysed by glycolate dehydrogenase FAD-linked subunit: glcD (SULAZ_0405); glycolate dehydrogenase iron-sulfur subunit: SULAZ_0451.
Glycolate <=> Glyoxylate. Glycolate + Acceptor <=> Glyoxylate + Reduced acceptor (R00476, EC 1.1.99.14). Catalysed by glycolate dehydrogenase FAD-linked subunit: glcD; glycolate dehydrogenase iron-sulfur subunit: SULAZ_0451.
Pyruvate <=> Acetyl-CoA. Pyruvate + CoA + NAD+ <=> Acetyl-CoA + CO2 + NADH + H+ (R00209, EC 1.2.1.104). Catalysed by pyruvate dehydrogenase E1 component subunit alpha: SULAZ_1513; pyruvate dehydrogenase E1 component subunit beta: SULAZ_1514; dihydrolipoyl dehydrogenase: SULAZ_0247; pyruvate dehydrogenase E2 component (dihydrolipoyllysine-residue acetyltransferase): SULAZ_1516.
L-Glutamate <=> L-Glutamine. 2 L-Glutamate + NADP+ <=> L-Glutamine + 2-Oxoglutarate + NADPH + H+ (R00114, EC 1.4.1.13). Catalysed by glutamate synthase (NADPH) large chain: gltB; glutamate synthase (NADPH) small chain: gltA.
L-Glutamate <=> 2-Oxoglutarate. L-Glutamate + NAD+ + H2O <=> 2-Oxoglutarate + Ammonia + NADH + H+ (R00243, EC 1.4.1.3). Catalysed by glutamate dehydrogenase (NAD(P)+): SULAZ_1457.
2-Oxoglutarate <=> Succinyl-CoA. 2-Oxoglutarate + CoA + NAD+ <=> Succinyl-CoA + CO2 + NADH + H+ (R08549, EC 1.2.1.105). Catalysed by dihydrolipoyl dehydrogenase: SULAZ_0247.
L-Glutamyl-tRNA(Glu) <=> (S)-4-Amino-5-oxopentanoate. L-Glutamyl-tRNA(Glu) + NADPH + H+ <=> (S)-4-Amino-5-oxopentanoate + tRNA(Glu) + NADP+ (R04109, EC 1.2.1.70). Catalysed by glutamyl-tRNA reductase: hemA (SULAZ_0989).
(S)-4-Amino-5-oxopentanoate <=> 5-Aminolevulinate. 5-Aminolevulinate <=> (S)-4-Amino-5-oxopentanoate (R02272, EC 5.4.3.8). Catalysed by glutamate-1-semialdehyde 2,1-aminomutase: hemL (SULAZ_0948).
5-Aminolevulinate <=> Porphobilinogen. 2 5-Aminolevulinate <=> Porphobilinogen + 2 H2O (R00036, EC 4.2.1.24). Catalysed by porphobilinogen synthase: hemB (SULAZ_1166).
Porphobilinogen <=> Hydroxymethylbilane. 4 Porphobilinogen + H2O <=> Hydroxymethylbilane + 4 Ammonia (R00084, EC 2.5.1.61). Catalysed by hydroxymethylbilane synthase: hemC (SULAZ_0549).
Hydroxymethylbilane <=> Uroporphyrinogen III. Hydroxymethylbilane <=> Uroporphyrinogen III + H2O (R03165, EC 4.2.1.75). Catalysed by uroporphyrinogen-III synthase: hemD (SULAZ_0252).
3-Phospho-D-glycerate <=> 3-Phosphonooxypyruvate. 3-Phospho-D-glycerate + NAD+ <=> 3-Phosphonooxypyruvate + NADH + H+ (R01513, EC 1.1.1.95). Catalysed by D-3-phosphoglycerate dehydrogenase / 2-oxoglutarate reductase: serA (SULAZ_1703).
D-Ribose 5-phosphate <=> 5-Phospho-alpha-D-ribose 1-diphosphate. ATP + D-Ribose 5-phosphate <=> AMP + 5-Phospho-alpha-D-ribose 1-diphosphate (R01049, EC 2.7.6.1). Catalysed by ribose-phosphate pyrophosphokinase: SULAZ_0218.
L-Serine <=> 5,10-Methylenetetrahydromethanopterin. L-Serine + 5,6,7,8-Tetrahydromethanopterin <=> 5,10-Methylenetetrahydromethanopterin + Glycine + H2O (R09099, EC 2.1.2.1). Catalysed by glycine hydroxymethyltransferase: glyA.
2-Phospho-D-glycerate <=> 3-Phospho-D-glycerate (R01518, EC 5.4.2.11). Catalysed by 2,3-bisphosphoglycerate-dependent phosphoglycerate mutase: SULAZ_1525.
alpha-D-Glucose 6-phosphate <=> beta-D-Fructose 6-phosphate (R02740, EC 5.3.1.9). Catalysed by glucose-6-phosphate isomerase: pgi.
4-Hydroxybenzoate <=> Phenol. 4-Hydroxybenzoate <=> Phenol + CO2 (R01238, EC 4.1.1.61). Catalysed by flavin prenyltransferase: SULAZ_1429.
L-Aspartate 4-semialdehyde <=> (2S,4S)-4-Hydroxy-2,3,4,5-tetrahydrodipicolinate. L-Aspartate 4-semialdehyde + Pyruvate <=> (2S,4S)-4-Hydroxy-2,3,4,5-tetrahydrodipicolinate + H2O (R10147, EC 4.3.3.7). Catalysed by 4-hydroxy-tetrahydrodipicolinate synthase: dapA (SULAZ_0146).
Ammonia <=> L-Glutamine. ATP + L-Glutamate + Ammonia <=> ADP + Orthophosphate + L-Glutamine (R00253, EC 6.3.1.2). Catalysed by glutamine synthetase: glnA (SULAZ_0031).
3'-Phosphoadenylyl sulfate <=> Adenylyl sulfate. 3'-Phosphoadenylyl sulfate + H2O <=> Adenylyl sulfate + Orthophosphate (R00508, EC 3.1.3.7). Catalysed by bifunctional oligoribonuclease and PAP phosphatase NrnA: SULAZ_1160.
Hydrogen sulfide <=> Sulfite. Sulfite + 3 NADH + 3 H+ <=> Hydrogen sulfide + 3 NAD+ + 3 H2O (R10146). Catalysed by anaerobic sulfite reductase subunit B: SULAZ_0893.
Hydrogen sulfide <=> Polysulfide. n Hydrogen sulfide + n Quinone <=> Polysulfide + n Hydroquinone (R10152, EC 1.8.5.4). Catalysed by sulfide:quinone oxidoreductase: SULAZ_0111, SULAZ_0936.
Thiosulfate <=> Sulfite. Thiosulfate + Cyanide ion <=> Sulfite + Thiocyanate (R01931, EC 2.8.1.1). Catalysed by thiosulfate/3-mercaptopyruvate sulfurtransferase: SULAZ_1107, SULAZ_1408.
D-Glucose 1-phosphate <=> UDP-glucose. UTP + D-Glucose 1-phosphate <=> Diphosphate + UDP-glucose (R00289, EC 2.7.7.9). Catalysed by UTP--glucose-1-phosphate uridylyltransferase: galU (SULAZ_1176).
UDP-glucose <=> UDP-glucuronate. UDP-glucose + H2O + 2 NAD+ <=> UDP-glucuronate + 2 NADH + 2 H+ (R00286, EC 1.1.1.22). Catalysed by UDPglucose 6-dehydrogenase: SULAZ_0327.
O-Phospho-L-serine <=> L-Serine. O-Phospho-L-serine + H2O <=> L-Serine + Orthophosphate (R00582, EC 3.1.3.3). Catalysed by phosphoserine phosphatase: SULAZ_0230, SULAZ_0587.
(R)-Lactate <=> Pyruvate. (R)-Lactate + NAD+ <=> Pyruvate + NADH + H+ (R00704, EC 1.1.1.28). Catalysed by D-lactate dehydrogenase: SULAZ_1655.
D-Fructose 1-phosphate <=> Glycerone phosphate. D-Fructose 1-phosphate <=> Glycerone phosphate + D-Glyceraldehyde (R02568, EC 4.1.2.13). Catalysed by fructose-bisphosphate aldolase, class II: SULAZ_1504; fructose-bisphosphate aldolase / 2-amino-3,7-dideoxy-D-threo-hept-6-ulosonate synthase: SULAZ_0629.
Benzoyl phosphate <=> Benzoate. Benzoyl phosphate + H2O <=> Benzoate + Orthophosphate (R01421, EC 3.6.1.7). Catalysed by acylphosphatase: SULAZ_1076.
L-Homoserine <=> O-Phospho-L-homoserine. ATP + L-Homoserine <=> ADP + O-Phospho-L-homoserine (R01771, EC 2.7.1.39). Catalysed by homoserine kinase: thrB (SULAZ_0423).
O-Phospho-L-homoserine <=> L-Threonine. O-Phospho-L-homoserine + H2O <=> L-Threonine + Orthophosphate (R01466, EC 4.2.3.1). Catalysed by threonine synthase: thrC_1 (SULAZ_0486), thrC_2 (SULAZ_1669).
L-Homoserine <=> L-Aspartate 4-semialdehyde. L-Homoserine + NAD+ <=> L-Aspartate 4-semialdehyde + NADH + H+ (R01773, EC 1.1.1.3). Catalysed by homoserine dehydrogenase: SULAZ_0413.
L-Homoserine <=> L-Aspartate 4-semialdehyde. L-Homoserine + NADP+ <=> L-Aspartate 4-semialdehyde + NADPH + H+ (R01775, EC 1.1.1.3). Catalysed by homoserine dehydrogenase: SULAZ_0413.
N-Succinyl-LL-2,6-diaminoheptanedioate <=> LL-2,6-Diaminoheptanedioate. N-Succinyl-LL-2,6-diaminoheptanedioate + H2O <=> Succinate + LL-2,6-Diaminoheptanedioate (R02734, EC 3.5.1.18). Catalysed by succinyl-diaminopimelate desuccinylase: SULAZ_0787.
LL-2,6-Diaminoheptanedioate <=> meso-2,6-Diaminoheptanedioate (R02735, EC 5.1.1.7). Catalysed by diaminopimelate epimerase: dapF (SULAZ_0972).
meso-2,6-Diaminoheptanedioate <=> L-Lysine. meso-2,6-Diaminoheptanedioate <=> L-Lysine + CO2 (R00451, EC 4.1.1.20). Catalysed by diaminopimelate decarboxylase: lysA (SULAZ_0394).
L-Fuculose 1-phosphate <=> (S)-Lactaldehyde + Glycerone phosphate. L-Fuculose 1-phosphate <=> Glycerone phosphate + (S)-Lactaldehyde (R02262, EC 4.1.2.17). Catalysed by L-fuculose-phosphate aldolase: SULAZ_0118.
D-Allose 6-phosphate <=> D-Allulose 6-phosphate (R09030, EC 5.3.1.6). Catalysed by ribose 5-phosphate isomerase B: rpiB.
2,3,4,5-Tetrahydrodipicolinate <=> (2S,4S)-4-Hydroxy-2,3,4,5-tetrahydrodipicolinate. 2,3,4,5-Tetrahydrodipicolinate + NAD+ + H2O <=> (2S,4S)-4-Hydroxy-2,3,4,5-tetrahydrodipicolinate + NADH + H+ (R04198, EC 1.17.1.8). Catalysed by 4-hydroxy-tetrahydrodipicolinate reductase: dapB (SULAZ_1473).
2,3,4,5-Tetrahydrodipicolinate <=> (2S,4S)-4-Hydroxy-2,3,4,5-tetrahydrodipicolinate. 2,3,4,5-Tetrahydrodipicolinate + NADP+ + H2O <=> (2S,4S)-4-Hydroxy-2,3,4,5-tetrahydrodipicolinate + NADPH + H+ (R04199, EC 1.17.1.8). Catalysed by 4-hydroxy-tetrahydrodipicolinate reductase: dapB.
2,3,4,5-Tetrahydrodipicolinate <=> N-Succinyl-2-L-amino-6-oxoheptanedioate. Succinyl-CoA + 2,3,4,5-Tetrahydrodipicolinate + H2O <=> CoA + N-Succinyl-2-L-amino-6-oxoheptanedioate (R04365, EC 2.3.1.117). Catalysed by 2,3,4,5-tetrahydropyridine-2,6-dicarboxylate N-succinyltransferase: SULAZ_1721.
N-Succinyl-LL-2,6-diaminoheptanedioate <=> N-Succinyl-2-L-amino-6-oxoheptanedioate. N-Succinyl-LL-2,6-diaminoheptanedioate + 2-Oxoglutarate <=> N-Succinyl-2-L-amino-6-oxoheptanedioate + L-Glutamate (R04475, EC 2.6.1.17). Catalysed by acetylornithine/N-succinyldiaminopimelate aminotransferase: SULAZ_0682.
2,4-Diamino-6-nitrotoluene <=> 2,4-Diamino-6-hydroxylaminotoluene (R08034, EC 1.12.99.6, 1.2.7.1). Catalysed by pyruvate ferredoxin oxidoreductase alpha subunit: SULAZ_0642, SULAZ_0655; pyruvate ferredoxin oxidoreductase beta subunit: SULAZ_0643, SULAZ_0656; pyruvate ferredoxin oxidoreductase delta subunit: SULAZ_0645; pyruvate ferredoxin oxidoreductase gamma subunit: SULAZ_0644, SULAZ_0657; uptake hydrogenase small subunit: hybA (SULAZ_0748).

[Modules complete in this genome]
Pentose phosphate pathway, non-oxidative phase, fructose-6P => ribose-5P (M00007)
Sulfur oxidation, SOX system, thiosulfate => sulfate (M00595)
Sulfide oxidation, sulfide => sulfur (M00985)

[Related pathways]
Glycolysis / Gluconeogenesis; Citrate cycle (TCA cycle); Pentose phosphate pathway; Fructose and mannose metabolism; Purine metabolism; Glycine, serine and threonine metabolism; Lysine biosynthesis; Lysine degradation; Tyrosine metabolism; Phenylalanine metabolism; Inositol phosphate metabolism; Pyruvate metabolism; Aminobenzoate degradation; Glyoxylate and dicarboxylate metabolism; Nitrotoluene degradation; Methane metabolism; Carbon fixation in photosynthetic organisms; Carbon fixation pathways in prokaryotes; Vitamin B6 metabolism; Nicotinate and nicotinamide metabolism; Nitrogen metabolism; Sulfur metabolism
